Organism: Saccharomyces cerevisiae
Category: Metabolic

Summary:
The biosynthesis of cardiolipin (CL) begins in the endoplasmic reticulum. Glycerone phosphate interacts with an NADPH resulting in the release of NADP and glycerol 3-phosphate. Glycerol 3-phosphate reacts with glycerol-3-phosphate O-acyltransferase resulting in the release of 1-acyl-sn-glycerol 3-phosphate (lysophosphatidic acid or LysoPA). The resulting compound reacts with an acyl-CoA via lysophosphatidate acyltransferase, resulting in the release of a phosphatidic acid (PA or 1,2-diacyl-sn-glycerol 3-phosphate). Phosphatidic acid is transported to the mitochondrial outer membrane. Once in, it gets transported into the mitochondrial inner membrane. The phosphatidic acid reacts with cytidine triphosphate through a phosphatidate cytidyltransferase resulting in the release of a CDP-diacylglycerol (CDP-DG). The resulting compound reacts with a glycerol 3-phosphate through a CDP-diacylglycerol-glycerol-3-phosphate 3-phosphatidyltransferase resulting in the release of cytidine monophosphate and phosphatidylglycerophosphate (PGP). PGP reacts with phosphatidylglycerophosphatase GEP4 resulting in the release of phosphatidylglycerol (PG). PG reacts with a CDP-DG through a cardiolipin synthase resulting in the release of CL and cytidine monophosphate. Cardiolipin remodelling begins with the removal of an acyl chain to form 1-monolysocardiolipin (1-MLCL) via the lipase Cld1p. This is followed by the enzyme Taz1p transferring an acyl chain from a phospholipid (e.g. phosphatidylcholine) to reform cardiolipin.

Proteins:
Glycerol-3-phosphate O-acyltransferase 2 (GPT2, P36148); Glycerol-3-phosphate O-acyltransferase 1 (SCT1, P32784); acyl-CoA:lyso-phospholipid acyltransferase (ALE1, Q08548); Probable 1-acyl-sn-glycerol-3-phosphate acyltransferase (SLC1, P33333); Lipase 4 (TGL4, P36165); Lysophosphatidic acid:oleoyl-CoA acyltransferase 1 (LOA1, Q06508); Lipase 5 (TGL5, Q12043); CDP-diacylglycerol--glycerol-3-phosphate 3-phosphatidyltransferase (PGS1, P25578); Phosphatidate cytidylyltransferase, mitochondrial (TAM41, P53230); Phosphatidylglycerophosphatase GEP4, mitochondrial (GEP4, P38812); Protein UPS1, mitochondrial (UPS1, Q05776); Mitochondrial distribution and morphology protein 34 (MDM34, P53083); Phosphatidate cytidylyltransferase (CDS1, P38221); Mitochondrial distribution and morphology protein 35 (MDM35, O60200); Maintenance of mitochondrial morphology protein 1 (MMM1, P41800); Mitochondrial distribution and morphology protein 10 (MDM10, P18409); Mitochondrial distribution and morphology protein 12 (MDM12, Q92328); Cardiolipin synthase (CMP-forming) (CRD1, Q07560); lipase Cldp1 (CENPK1137D_3078, N1P9W4); transacylase Taz1p (CENPK1137D_1833, N1NWI7)

Metabolites:
(2E)-Hexadecenoyl-CoA; 1-MLCL(0:0/16:0/16:0/16:0); 1-palmitoylglycerol 3-phosphate; 2-MLCL(16:0/16:0/16:0/0:0); CDP-DG(14:1(11Z)/16:0); CDP-DG(16:0/16:0); CL(14:1(11Z)/16:0/20:0/22:1(11Z)); Coenzyme A; Cytidine monophosphate; Cytidine triphosphate; Glycerol 3-phosphate; Glycerone phosphate; Hydrogen Ion; NADP; NADPH; PA(14:1(11Z)/16:0); PG(14:1(11Z)/16:0); PGP(14:1(11Z)/16:0); Palmityl-CoA; Phosphate; Pyrophosphate; Water

Steps:
1. Hydrogen Ion + Glycerone phosphate + NADPH => NADP + Glycerol 3-phosphate
2. (2E)-Hexadecenoyl-CoA + Glycerol 3-phosphate => Coenzyme A + 1-palmitoylglycerol 3-phosphate; catalysed by Glycerol-3-phosphate O-acyltransferase (GPT2, SCT1)
3. Palmityl-CoA + 1-palmitoylglycerol 3-phosphate => Coenzyme A + PA(14:1(11Z)/16:0); catalysed by oleoyl-CoA: lysophosphatidate acyltransferase (LOA1, ALE1, TGL4, SLC1, TGL5)
4. Transport: PA(14:1(11Z)/16:0) [Mitochondrial Outer Membrane] => PA(14:1(11Z)/16:0) [Inner Membrane]; transporter: Ups1/Mdm35p heterodimer (UPS1, MDM35)
5. Transport: PA(14:1(11Z)/16:0) [Endoplasmic Reticulum] => PA(14:1(11Z)/16:0) [Mitochondrial Outer Membrane]; transporter: ERMES COMPLEX (MMM1, MDM12, MDM10, MDM34)
6. PA(14:1(11Z)/16:0) + Cytidine triphosphate + Hydrogen Ion => CDP-DG(14:1(11Z)/16:0) + Pyrophosphate; catalysed by Phosphatidate cytidylyltransferase (CDS1, TAM41); EC 2.7.7.41
7. CDP-DG(14:1(11Z)/16:0) + Glycerol 3-phosphate => Cytidine monophosphate + PGP(14:1(11Z)/16:0) + Hydrogen Ion; catalysed by CDP-diacylglycerol--glycerol-3-phosphate 3-phosphatidyltransferase (PGS1); EC 2.7.8.5
8. Water + PGP(14:1(11Z)/16:0) => PG(14:1(11Z)/16:0) + Phosphate; catalysed by Phosphatidylglycerophosphatase GEP4, mitochondrial (GEP4); EC 3.1.3.27
9. PG(14:1(11Z)/16:0) + CDP-DG(16:0/16:0) => Cytidine monophosphate + Hydrogen Ion + CL(14:1(11Z)/16:0/20:0/22:1(11Z)); catalysed by Cardiolipin synthase (CMP-forming) (CRD1); EC 2.7.8.41
10. CL(14:1(11Z)/16:0/20:0/22:1(11Z)) => CL(14:1(11Z)/16:0/20:0/22:1(11Z)) (the change is not specified)
11. CL(14:1(11Z)/16:0/20:0/22:1(11Z)) => 1-MLCL(0:0/16:0/16:0/16:0); catalysed by lipase Cldp1 (CENPK1137D_3078)
12. 1-MLCL(0:0/16:0/16:0/16:0) => 2-MLCL(16:0/16:0/16:0/0:0)
13. 2-MLCL(16:0/16:0/16:0/0:0) => 2-MLCL(16:0/16:0/16:0/0:0) (the change is not specified)
14. 2-MLCL(16:0/16:0/16:0/0:0) => CL(14:1(11Z)/16:0/20:0/22:1(11Z)); catalysed by transacylase Taz1p (CENPK1137D_1833)

Pathway: Cardiolipin Biosynthesis CL(14:1(11Z)/16:0/20:0/22:1(11Z)) (SMP0009189, PW010047)